One subsystem of Stanieria-Cyanosphaera (paromita98/RECONSTRUCTION-OF-GENOME-SCALE-METABOLIC-MODEL), a genome-scale metabolic model of Stanieria cyanosphaera: 6 reactions and 2 genes.

1. 4-Coumarate:CoA ligase (AMP-forming), EC 6.2.1.12
   ATP + CoA + 4-Coumarate -> PPi + H+ + AMP + 4-Coumaroyl-CoA  (cytosol)
   Genes: NC_019748_1_2945471_2947585

2. Caffeate:CoA ligase (AMP-forming), EC 6.2.1.12
   ATP + CoA + Caffeate -> PPi + H+ + AMP + Caffeoyl-CoA  (cytosol)
   Genes: NC_019748_1_2945471_2947585

3. Ferulate:CoA ligase (AMP-forming), EC 6.2.1.34
   ATP + CoA + Ferulate -> PPi + H+ + AMP + Feruloyl-CoA  (cytosol)
   Genes: NC_019748_1_245794_247245 or NC_019748_1_2945471_2947585

4. Sinapate:CoA ligase (AMP-forming), EC 6.2.1.12
   ATP + CoA + Sinapate -> PPi + H+ + AMP + Sinapoyl-CoA  (cytosol)
   Genes: NC_019748_1_2945471_2947585

5. trans-Cinnamate:CoA ligase (AMP-forming), EC 6.2.1.12
   ATP + CoA + (E)-Cinnamate -> PPi + H+ + AMP + Cinnamoyl-CoA  (cytosol)
   Genes: NC_019748_1_2945471_2947585

6. 4-coumarate:CoA ligase (AMP-forming), EC 6.2.1.12
   ATP + CoA + 5-Hydroxyferulate -> PPi + AMP + 5-Hydroxyferuloyl-CoA  (cytosol)
   Genes: NC_019748_1_2945471_2947585

Subsystem: chlorogenic acid biosynthesis II